CoA synthesis in Mycobacterium abscessus M24
Subsystem of AGORA2 Mycobacterium abscessus M24, a genome-scale metabolic model of Mycobacterium abscessus M24, version 2.01. It holds 11 reactions and 11 genes.
Reactions are grouped by the subsystem they have in other AGORA2 strains.

1. acyl-carrier protein synthase, EC 2.7.8.7
   apoprotein + Coenzyme A -> acyl carrier protein + proton + adenosine 3,5-bismonophosphate(4-)  (cytoplasm)
   Genes: UUG_RS08275
   MetaNetX MNXR81542

2. 3-methyl-2-oxobutanoate hydroxymethyltransferase, EC 2.1.2.11
   3-methyl-2-oxobutanoate + Water + 5,10-Methylenetetrahydrofolate -> 2-Dehydropantoate + 5,6,7,8-Tetrahydrofolate  (cytoplasm)
   Genes: 1162284.3.5014.peg
   MetaNetX MNXR3626

3. 2-dehydropantoate 2-reductase, EC 1.1.1.169
   2-Dehydropantoate + proton + Nicotinamide adenine dinucleotide phosphate - reduced -> Nicotinamide adenine dinucleotide phosphate + (R)-Pantoate  (cytoplasm)
   Genes: 1162284.3.1219.peg or 1162284.3.3075.peg

4. pantothenate synthase, EC 6.3.2.1
   beta-alanine + ATP + (R)-Pantoate -> AMP + proton + (R)-Pantothenate + Diphosphate  (cytoplasm)
   Genes: 1162284.3.4864.peg
   MetaNetX MNXR4088

5. Pantothenate Kinase, EC 2.7.1.33
   ATP + (R)-Pantothenate -> D-4-Phosphopantothenate + ADP + proton  (cytoplasm)
   Genes: 1162284.3.3710_7.peg or 1162284.3.4862_9.peg
   Rhea 16376; KEGG R03018; MetaNetX MNXR103050

6. Phosphopantothenate-Cysteine Ligase, EC 6.3.2.-, 6.3.2.5
   D-4-Phosphopantothenate + ATP + L-cysteine -> N-((R)-4-Phosphopantothenoyl)-L-cysteine + AMP + proton + Diphosphate  (cytoplasm)
   Genes: UUG_RS16630
   Rhea 25159; KEGG R04230; MetaNetX MNXR103120

7. Phosphopantothenoylcysteine Decarboxylase, EC 4.1.1.36
   N-((R)-4-Phosphopantothenoyl)-L-cysteine + proton -> Carbon dioxide + Pantetheine 4-phosphate  (cytoplasm)
   Genes: 1162284.3.3391.peg
   Rhea 16796; KEGG R03269; MetaNetX MNXR103098

8. Phosphopantetheine Adenylyltransferase (Ec 2.7.7.3)
   ATP + proton + Pantetheine 4-phosphate -> Dephospho-CoA + Diphosphate  (cytoplasm)
   Genes: 1162284.3.4940_15.peg
   MetaNetX MNXR4514

9. Dephospho Coenzyme A Kinase, EC 2.7.1.24
   ATP + Dephospho-CoA -> ADP + Coenzyme A + proton  (cytoplasm)
   Genes: 1162284.3.3513_12.peg
   Rhea 18248; KEGG R00130; MetaNetX MNXR97762

10. ATP:Pantothenate 4-Phosphotransferase, EC 2.7.1.33
   ATP + pantetheine <-> ADP + proton + Pantetheine 4-phosphate  (cytoplasm)
   Genes: 1162284.3.3710_7.peg or 1162284.3.4862_9.peg
   MetaNetX MNXR5843

11. (R)-4-Phosphopantothenate:L-Cysteine Ligase Ec:6.3.2.5
   D-4-Phosphopantothenate + CTP + L-cysteine -> N-((R)-4-Phosphopantothenoyl)-L-cysteine + CMP + proton + Diphosphate  (cytoplasm)
   Genes: 1162284.3.3391.peg
   MetaNetX MNXR4400

Genes: UUG_RS08275, 1162284.3.3513_12.peg, 1162284.3.1219.peg, 1162284.3.3075.peg, 1162284.3.5014.peg, 1162284.3.4864.peg, 1162284.3.3710_7.peg, 1162284.3.4862_9.peg, 1162284.3.3391.peg, UUG_RS16630, 1162284.3.4940_15.peg